AGORA2 Staphylococcus aureus M1036: Biotin metabolism
Organism: Staphylococcus aureus M1036
4 reactions and 5 genes.

reaction | equation | compartment | EC | gene rule | PMID
AOXSr: 8-amino-7-oxononanoate synthase | L-alanine + H+ + Pimeloyl-CoA <-> 8-Amino-7-oxononanoate + CO2 + CoA | cytosol | 2.3.1.47 | - | -
AMAOTr: adenosylmethionine-8-amino-7-oxononanoate transaminase | 8-Amino-7-oxononanoate + S-Adenosyl-L-methionine <-> S-Adenosyl-4-methylthio-2-oxobutanoate + 7,8-Diaminononanoate | cytosol | 2.6.1.62 | 1158711.3.2015.peg | -
BTNCLi: biotin-carboxyl-carrier-protein:carbon-dioxide ligase (ADP-forming) | Holocarboxylase (biotin covalent bound to Lys residue of apoC) + ATP + Bicarbonate -> ADP + Carboxybiotin-carboxyl-carrier protein + H+ + phosphate | cytosol | - | unknown gene and U59_RS09930 and U59_RS09265 and U59_RS09935 | -
BTS4: Biotin synthase | S-Adenosyl-L-methionine + Dethiobiotin + Sulfur -> Biotin + 5-Deoxyadenosine + H+ + L-methionine | cytosol | 2.8.1.6 | 1158711.3.2014.peg | -